One subsystem of GBS_model (Metcalf-Lab/GBScolonization2022), a genome-scale metabolic model of an organism or community that the file does not name: 11 reactions and 4 genes.
The model file names no subsystems; reactions are grouped by the subsystem or pathway that their identifiers have in BiGG, VMH, KEGG or MetaCyc, so a group may be only a fragment of its pathway.

1. 3  nucleotidase  3  AMP, EC 3.1.3.6
   H2O + 3'-AMP -> Adenosine + Phosphate  (cytosol)
   Genes: WP_000033920.1

2. 3  nucleotidase  3  UMP, EC 3.1.3.6
   H2O + 3'-UMP -> Phosphate + Uridine  (cytosol)
   Genes: WP_000033920.1

3. 3  nucleotidase  3  cMP, EC 3.1.3.6
   H2O + 3'-cmp -> Cytidine + Phosphate  (cytosol)
   Genes: WP_000033920.1

4. 3  nucleotidase  guanosine 3  phosphate, EC 3.1.3.6
   H2O + 3'-GMP -> Guanosine + Phosphate  (cytosol)
   Genes: WP_000033920.1

5. Deoxycytidine kinase, EC 2.7.1.145, 2.7.1.213, 2.7.1.74
   ATP + Deoxycytidine -> ADP + DCMP + H+  (cytosol)
   Genes: WP_000909527.1

6. NAD kinase  GTP, EC 2.7.1.23
   GTP + NAD+ -> GDP + H+ + NADP+  (cytosol)
   Genes: WP_000192906.1

7. NAD kinase  dATP, EC 2.7.1.23
   DATP + NAD+ -> DADP + H+ + NADP+  (cytosol)
   Genes: WP_000192906.1

8. NAD kinase  dGTP, EC 2.7.1.23
   DGTP + NAD+ -> DGDP + H+ + NADP+  (cytosol)
   Genes: WP_000192906.1

9. NAD kinase  dCTP, EC 2.7.1.23
   DCTP + NAD+ -> DCDP + H+ + NADP+  (cytosol)
   Genes: WP_000192906.1

10. NAD kinase  dTTP, EC 2.7.1.23
   DTTP + NAD+ -> DTDP + H+ + NADP+  (cytosol)
   Genes: WP_000192906.1

11. Phosphoribosylaminoimidazole synthetase, EC 6.3.3.1
   ATP + 2-(Formamido)-N1-(5-phospho-D-ribosyl)acetamidine -> ADP + 5-amino-1-(5-phospho-D-ribosyl)imidazole + H+ + Phosphate  (cytosol)
   Genes: WP_001291328.1

Subsystem: Nucleotides and nucleic acids